Pentose and glucuronate interconversions in an organism or community that the file does not name
Subsystem of SRR9220606.asm1 (Gibbons-Lab/2021_microbiome_course_data), a genome-scale metabolic model of an organism or community that the file does not name. It holds 5 reactions and 5 genes.
The model file names no subsystems; reactions are grouped by the subsystem or pathway that their identifiers have in BiGG, VMH, KEGG or MetaCyc, so a group may be only a fragment of its pathway.

- D-Arabitol [extracellular space] + H+ [extracellular space] => D-Arabitol [cytosol] + H+ [cytosol]. D-arabinitol transport in via proton symporter, encoded by k141_949_104.
- D-Arabitol + NAD+ <=> H+ + NADH + D-Xylulose in the cytosol. D-arabitol dehydrogenase (EC 1.1.1.11), encoded by k141_61_314.
- H+ [extracellular space] + Ribitol [extracellular space] => H+ [cytosol] + Ribitol [cytosol]. Ribitol transport in via proton symporter, encoded by k141_949_104.
- NAD+ + Ribitol <=> H+ + NADH + D-Ribulose in the cytosol. Ribitol dehydrogenase (EC 1.1.1.56), encoded by k141_534_86.
- ATP + D-Ribulose => ADP + H+ + D-Ribulose 5-phosphate in the cytosol. D-ribulokinase (D-ribulose) (EC 2.7.1.16, 2.7.1.47), encoded by k141_345_137 or k141_576_218.